Cell wall biosynthesis in Clostridium clostridioforme 90A3
Subsystem of AGORA2 Clostridium clostridioforme 90A3, a genome-scale metabolic model of Clostridium clostridioforme 90A3, version 2.01. It holds 45 reactions and 42 genes.

1. R07384 (CDPEAS)
   CMP + 2 H+ + Plasmenylethanolamine <-> 1-Alkenyl-2-acylglycerol + CDP-ethanolamine(1-)  (cytosol)
   Genes: HMPREF1088_RS10135 or WP_002583918.1

2. CDP-glycerol polyglycerophosphate glycerophosphotransferase (CDPGLYCGPT)
   N-Acetyl-beta-D-mannosaminyl-1,4-N-acetyl-D- glucosaminyldiphosphoundecaprenol + 45 CDPglycerol <-> 45 CMP + 45 H+ + Prenol-45n teichoic acid  (cytosol)
   Genes: unknown gene and HMPREF1088_RS09440

3. D-alanine-polyphosphoribitol ligase (ALAPGPL)
   45 D-alanine + 45 ATP + Prenol-45n teichoic acid -> 45 AMP + 45 H2O + 45 Diphosphate + Prenol-45n teichoic acid-alanine substituted  (cytosol)

4. Teichoic acid D-alanine substituted export (TECAAE)
   Peptidoglycan polymer (n-1 subunits) + Prenol-45n teichoic acid-alanine substituted <-> glycerol teichoic acid (n=45), linked, D-ala substituted + Undecaprenyl phosphate  (cytosol)
   Genes: (HMPREF1088_RS03655 or HMPREF1088_RS20070) and HMPREF1088_RS03755

5. UDP-N-acetylglucosamine:undecaprenylphosphate N-acetylglucosamine -1-phosphate transferase (ACGAMT), EC 2.7.8.33
   UDP-N-acetyl-alpha-D-glucosamine(2-) + Undecaprenyl phosphate -> UMP + Undecaprenyl diphospho N-acetyl-glucosamine  (cytosol)

6. Minor teichoic acid synthesis (n=30) (TECA4S)
   H2O + 30 UDP-N-acetyl-D-galactosamine(2-) + 30 UDPglucose <-> minor teichoic acid (acetylgalactosamine glucose phosphate, n=30) + 30 UDP + 30 UMP  (cytosol)

7. phospho-N-acetylmuramoyl-pentapeptide-transferase (gamma-glutamate) (PAPPT2), EC 2.7.8.13
   UDP-N-acetylmuramoyl-L-alanyl-gamma-D-glutamyl-L-lysyl-D-alanyl-D-alanine + Undecaprenyl phosphate -> Undecaprenyl-diphospho-N-acetylmuramoyl-L-alanyl-gamma-D-glutamyl-L-lysyl-D-alanyl-D-alanine + UMP  (cytosol)
   Genes: HMPREF1088_RS10135 or WP_002583918.1

8. UDP-N-acetylglucosamine-N-acetylmuramyl-(pentapeptide)pyrophosphoryl-undecaprenol N-acetylglucosamine transferase (UAGPT2), EC 2.4.1.227
   Undecaprenyl-diphospho-N-acetylmuramoyl-L-alanyl-gamma-D-glutamyl-L-lysyl-D-alanyl-D-alanine + UDP-N-acetyl-alpha-D-glucosamine(2-) -> H+ + Undecaprenyl-diphospho-N-acetylmuramoyl-(N-acetylglucosamine)-L-alanyl-gamma-D-glutamyl-L-lysyl-D-alanyl-D-alanine + UDP  (cytosol)
   Genes: HMPREF1088_RS05390 or WP_002585454.1

9. glutamine synthetase (uaaGgla) (GLNSP2), EC 6.3.1.2
   ATP + Ammonium + Undecaprenyl-diphospho-N-acetylmuramoyl-(N-acetylglucosamine)-L-alanyl-gamma-D-glutamyl-L-lysyl-D-alanyl-D-alanine -> ADP + H+ + phosphate + Undecaprenyl-diphospho-N-acetylmuramoyl-(N-acetylglucosamine)-L-alanyl-D-isoglutaminyl-L-lysyl-D-alanyl-D-alanine  (cytosol)
   Genes: HMPREF1088_RS01155

10. phospho-N-acetylmuramoyl-pentapeptide-transferase (meso-2,6-diaminopimelate) (PAPPT3), EC 2.7.8.13
   Undecaprenyl phosphate + UDP-N-acetylmuramoyl-L-alanyl-D-glutamyl-meso-2,6-diaminopimeloyl-D-alanyl-D-alanine -> Undecaprenyl-diphospho-N-acetylmuramoyl-L-alanyl-D-glutamyl-meso-2,6-diaminopimeloyl-D-alanyl-D-alanine + UMP  (cytosol)
   Genes: HMPREF1088_RS10135 or WP_002583918.1

11. UDP-N-acetylglucosamine-N-acetylmuramyl-(pentapeptide)pyrophosphoryl-undecaprenol N-acetylglucosamine transferase (UAGPT3), EC 2.4.1.227
   UDP-N-acetyl-alpha-D-glucosamine(2-) + Undecaprenyl-diphospho-N-acetylmuramoyl-L-alanyl-D-glutamyl-meso-2,6-diaminopimeloyl-D-alanyl-D-alanine -> H+ + Undecaprenyl-diphospho-N-acetylmuramoyl-(N-acetylglucosamine)-L-ala-D-glu-meso-2,6-diaminopimeloyl-D-ala-D-ala + UDP  (cytosol)
   Genes: HMPREF1088_RS05390 or WP_002585454.1

12. glutamine synthetase (uaagmda) (GLNSP3), EC 6.3.1.2
   ATP + Ammonium + Undecaprenyl-diphospho-N-acetylmuramoyl-(N-acetylglucosamine)-L-ala-D-glu-meso-2,6-diaminopimeloyl-D-ala-D-ala -> ADP + H+ + phosphate + Undecaprenyl-diphospho-N-acetylmuramoyl-(N-acetylglucosamine)-L-alanyl-D-glutaminyl-meso-2,6-diaminopimeloyl-D-alanyl-D-alanine  (cytosol)
   Genes: HMPREF1088_RS01155

13. Peptidoglycan subunit synthesis (PEPGLY)
   Peptidoglycan polymer (n-1 subunits) + H+ + Undecaprenyl-diphospho-N-acetylmuramoyl-(N-acetylglucosamine)-L-ala-D-glu-meso-2,6-diaminopimeloyl-D-ala-D-ala -> Peptidoglycan polymer (n subunits) + CO2 + Undecaprenyl diphosphate  (cytosol)
   Genes: HMPREF1088_RS03105 or HMPREF1088_RS11345 or HMPREF1088_RS05250

14. undecaprenyl-diphosphatase (UDCPDP), EC 3.6.1.27
   H2O + Undecaprenyl diphosphate -> H+ + phosphate + Undecaprenyl phosphate  (cytosol)
   Genes: WP_002576322.1 or HMPREF1088_RS19330 or HMPREF1088_RS16425 or WP_002588414.1

15. Teichoic acid glucose substituted export (TECAGE)
   Peptidoglycan polymer (n-1 subunits) + Prenol-45n teichoic acid-glucose substituted <-> glycerol teichoic acid (n=45), linked, glucose substituted + Undecaprenyl phosphate  (cytosol)
   Genes: (HMPREF1088_RS03655 or HMPREF1088_RS20070) and HMPREF1088_RS03755

16. Teichoic acid unsubstituted export (TECAUE)
   Peptidoglycan polymer (n-1 subunits) + Prenol-45n teichoic acid <-> glycerol teichoic acid (n=45), linked, unsubstituted + Undecaprenyl phosphate  (cytosol)
   Genes: HMPREF1088_RS03755 and (HMPREF1088_RS03655 or HMPREF1088_RS20070)

17. Polyglycerol-phosphate alpha-glucosyltransferase (PGPGT)
   Prenol-45n teichoic acid + 45 UDPglucose <-> 45 H+ + Prenol-45n teichoic acid-glucose substituted + 45 UDP  (cytosol)

18. Ethanolamine ammonia-lyase (ETHAAL), EC 4.3.1.7
   Ethanolamine -> Acetaldehyde + Ammonium  (cytosol)
   Genes: WP_002583671.1 or HMPREF1088_RS11405

19. Ethanolamine phosphorylase (ETHAP), EC 4.99.1.-
   Ethanolamine + phosphate -> (2-Aminoethyl)phosphonate + Hydrogen peroxide  (cytosol)
   Genes: HMPREF1088_RS14825 or HMPREF1088_RS14080

20. glucosamine-1-phosphate N-acetyltransferase (G1PACT), EC 2.3.1.157
   Acetyl-CoA + D-Glucosamine 1-phosphate -> N-Acetyl-D-glucosamine 1-phosphate + CoA + H+  (cytosol)
   Genes: 999404.4.2946_5_4.peg

21. glutamine synthetase (uaaAgld) (GLNSP1), EC 6.3.1.2
   ATP + Ammonium + Undecaprenyl-diphospho-N-acetylmuramoyl-(N-acetylglucosamine)-L-alanyl-D-glutamyl-L-lysyl-D-alanyl-D-alanine -> ADP + H+ + phosphate + Undecaprenyl-diphospho-N-acetylmuramoyl-(N-acetylglucosamine)-L-alanyl-D-glutaminyl-L-lysyl-D-alanyl-D-alanine  (cytosol)
   Genes: HMPREF1088_RS01155

22. Hexadecanoyl(palmitoyl)-glycerol-3-phosphate O-acyltransferase (HDG3PACT)
   Glycerol 3-phosphate + fa6coa,Iso-C16:0 CoA Isohexadecanoyl-CoA <-> 1-hexadecanoyl-sn-glycerol 3-phosphate + CoA  (cytosol)
   Genes: HMPREF1088_RS12055 and HMPREF1088_RS13955

23. dTDP-4-oxo-6-deoxy-D-glucose isomerase (ODOGI)
   dTDP-4-dehydro-6-deoxy-alpha-D-glucose(2-) <-> dTDP-3-oxo-6-deoxy-alpha-D-glucose  (cytosol)
   Genes: WP_002584190.1

24. phosphoglucosamine mutase (PGAMT), EC 5.4.2.10
   D-Glucosamine 1-phosphate <-> D-Glucosamine 6-phosphate  (cytosol)
   Genes: 999404.4.2087_3.peg or 999404.4.4341_3.peg or 999404.4.858_3.peg

25. Stearoyl-glycerol-3-phosphate O-acyltransferase (SGAT)
   Glycerol 3-phosphate + Stearoyl-CoA (n-C18:0CoA) -> 1-octadecanoyl-sn-glycerol 3-phosphate + CoA  (cytosol)
   Genes: HMPREF1088_RS12055 and HMPREF1088_RS13955

26. Tetradecanoyl-CoA(myristoyl)-glycerol-3-phosphate O-acyltransferase (TDG3PACT)
   Glycerol 3-phosphate + Tetradecanoyl-CoA (n-C14:0CoA) <-> 1-tetradecanoyl-sn-glycerol 3-phosphate + CoA  (cytosol)
   Genes: HMPREF1088_RS12055 and HMPREF1088_RS13955

27. DTDP-4-Dehydrorhamnose 3, 5-Epimerase (TDPDRE), EC 5.1.3.13
   dTDP-4-dehydro-6-deoxy-alpha-D-glucose(2-) -> dTDP-4-dehydro-6-deoxy-L-mannose(2-)  (cytosol)
   Genes: HMPREF1088_RS03760 or WP_002585771.1

28. TDP-4-keto-6-deoxyhexose 3,4-isomerase (TDPKDOHI)
   dTDP-4-oxo-2,6-dideoxy-L-mannose <-> dTDP 1-ester with 2,6-dideoxy-L-erythro-hexopyranos-3-ulose  (cytosol)
   Genes: WP_002584190.1

29. myristoyl-lipoteichoic acid synthesis (n=24), linked, unsubstituted (TECA1S140), EC 2.7.8.12
   24 CDPglycerol + Diglucosyl-1,2 dimyristoylglycerol <-> 24 CMP + 24 H+ + Myristoyllipoteichoic acid (n=24), linked, unsubstituted  (cytosol)
   Genes: HMPREF1088_RS09440

30. palmitoyl-lipoteichoic acid synthesis (n=24), linked, unsubstituted (TECA1S160), EC 2.7.8.12
   24 CDPglycerol + Diglucosyl-1,2 dipalmitoylglycerol <-> 24 CMP + 24 H+ + Palmitoyllipoteichoic acid (n=24), linked, unsubstituted  (cytosol)
   Genes: HMPREF1088_RS09440

31. stearoyl-lipoteichoic acid synthesis (n=24), linked, unsubstituted (TECA1S180), EC 2.7.8.12
   24 CDPglycerol + Diglucosyl-1,2 distearoylglycerol <-> 24 CMP + 24 H+ + Stearoyllipoteichoic acid (n=24), linked, unsubstituted  (cytosol)
   Genes: HMPREF1088_RS09440

32. anteisopentadecanoyl-lipoteichoic acid synthesis (n=24), linked, unsubstituted (TECA1SAI15), EC 2.7.8.12
   24 CDPglycerol + Diglucosyl-1,2 dianteisopentadecanoylglycerol <-> Anteisopentadecanoyllipoteichoic acid (n=24), linked, unsubstituted + 24 CMP + 24 H+  (cytosol)
   Genes: HMPREF1088_RS09440

33. anteisoheptadecanoyl-lipoteichoic acid synthesis (n=24), linked, unsubstituted (TECA1SAI17), EC 2.7.8.12
   24 CDPglycerol + Diglucosyl-1,2 dianteisoheptadecanoylglycerol <-> Anteisoheptadecanoyllipoteichoic acid (n=24), linked, unsubstituted + 24 CMP + 24 H+  (cytosol)
   Genes: HMPREF1088_RS09440

34. isotetradecanoyl-lipoteichoic acid synthesis (n=24), linked, unsubstituted (TECA1SI14), EC 2.7.8.12
   24 CDPglycerol + Diglucosyl-1,2 diisotetradecanoylglycerol <-> 24 CMP + 24 H+ + Isotetradecanoyllipoteichoic acid (n=24), linked, unsubstituted  (cytosol)
   Genes: HMPREF1088_RS09440

35. isopentadecanoyl-lipoteichoic acid synthesis (n=24), linked, unsubstituted (TECA1SI15), EC 2.7.8.12
   24 CDPglycerol + Diglucosyl-1,2 diisopentadecanoylglycerol <-> 24 CMP + 24 H+ + Isopentadecanoyllipoteichoic acid (n=24), linked, unsubstituted  (cytosol)
   Genes: HMPREF1088_RS09440

36. isohexadecanoyl-lipoteichoic acid synthesis (n=24), linked, unsubstituted (TECA1SI16), EC 2.7.8.12
   24 CDPglycerol + Diglucosyl-1,2 diisohexadecanoylglycerol <-> 24 CMP + 24 H+ + Isohexadecanoyllipoteichoic acid (n=24), linked, unsubstituted  (cytosol)
   Genes: HMPREF1088_RS09440

37. isoheptadecanoyl-lipoteichoic acid synthesis (n=24), linked, unsubstituted (TECA1SI17), EC 2.7.8.12
   24 CDPglycerol + Diglucosyl-1,2 diisoheptadecanoylglycerol <-> 24 CMP + 24 H+ + Isoheptadecanoyllipoteichoic acid (n=24), linked, unsubstituted  (cytosol)
   Genes: HMPREF1088_RS09440

38. UDP-N-acetylenolpyruvoylglucosamine reductase (UAPGR), EC 1.1.1.158
   H+ + NADPH + UDP-N-acetyl-3-O-(1-carboxyvinyl)-D-glucosamine -> NADP+ + UDP-N-acetylmuramate  (cytosol)
   Genes: WP_002587778.1 or HMPREF1088_RS25815

39. UDP-N-acetylmuramoyl-L-alanine synthetase (UAMAS), EC 6.3.2.8
   L-alanine + ATP + UDP-N-acetylmuramate -> ADP + H+ + phosphate + UDP-N-acetylmuramoyl-L-alanine  (cytosol)
   Genes: HMPREF1088_RS02860

40. UDP-N-acetylmuramoyl-L-alanyl-D-glutamate synthetase (UAMAGS), EC 6.3.2.9
   ATP + D-Glutamate + UDP-N-acetylmuramoyl-L-alanine -> ADP + H+ + phosphate + UDP-N-acetylmuramoyl-L-alanyl-D-glutamate  (cytosol)
   Genes: HMPREF1088_RS05980 or WP_002583917.1 or HMPREF1088_RS10140 or WP_002584506.1

41. UDP-N-acetylmuramoyl-L-alanyl-D-glutamate:L-lysine ligase (AMAGLL)
   ATP + L-lysine + UDP-N-acetylmuramoyl-L-alanyl-D-glutamate <-> ADP + H+ + phosphate + UDP-N-acetylmuramoyl-L-alanyl-alpha-D-glutamyl-L-lysine  (cytosol)
   Genes: WP_002587219.1 or HMPREF1088_RS20590

42. UDP-N-acetylmuramoyl-L-alanyl-D-glutamyl-meso-2,6-diaminopimelate synthetase (UAAGDS), EC 6.3.2.13
   meso-2,6-Diaminoheptanedioate + ATP + UDP-N-acetylmuramoyl-L-alanyl-D-glutamate -> ADP + H+ + phosphate + UDP-N-acetylmuramoyl-L-alanyl-D-gamma-glutamyl-meso-2,6-diaminopimelate  (cytosol)
   Genes: HMPREF1088_RS12895

43. UDP-N-acetylmuramoyl-L-alanyl-D-glutamyl-meso-2,6-diaminopimeloyl-D-alanyl-D-alanine synthetase (UGMDDS), EC 6.3.2.15
   D-Alanyl-D-alanine + ATP + UDP-N-acetylmuramoyl-L-alanyl-D-gamma-glutamyl-meso-2,6-diaminopimelate -> ADP + H+ + phosphate + UDP-N-acetylmuramoyl-L-alanyl-D-glutamyl-meso-2,6-diaminopimeloyl-D-alanyl-D-alanine  (cytosol)

44. Undecaprenyl diphosphate synthase (UDCPDPS), EC 2.5.1.31
   Farnesyl diphosphate + 8 Isopentenyl diphosphate -> 8 Diphosphate + Undecaprenyl diphosphate  (cytosol)
   Genes: HMPREF1088_RS19910 or HMPREF1088_RS13250

45. URFGTT, EC 2.1.1.-
   2-Octaprenyl-6-methoxy-1,4-benzoquinone + S-Adenosyl-L-methionine -> 2-Octaprenyl-3-methyl-6-methoxy-1,4-benzoquinone + S-Adenosyl-L-homocysteine + H+  (cytosol)
   Genes: 999404.4.5046_13.peg